One subsystem of M_xanthus_V4_efflux_P_B_subtilis (BondonMickael/M_xanthus-E_coli-Predation), a genome-scale metabolic model of an organism or community that the file does not name: 3 reactions and 1 gene.
The model file names no subsystems; reactions are grouped by the subsystem or pathway that their identifiers have in BiGG, VMH, KEGG or MetaCyc, so a group may be only a fragment of its pathway.

reaction | equation | compartment | EC | gene rule | PMID
4,4'-diapophytoene:FAD oxidoreductase [c] | Dehydrosqualene + FAD + H+ ⇌ 4,4'-Diapophytofluene + FADH2 | cytosol | 1.3.8.2 | MXAN_7517 | -
4,4'-diapophytoene:FAD oxidoreductase [c] | 4,4'-Diapophytofluene + FAD + H+ ⇌ 4,4'-Diapo-zeta-carotene + FADH2 | cytosol | 1.3.8.2 | MXAN_7517 | -
4,4'-diapophytoene:FAD oxidoreductase [c] | 4,4'-Diapo-zeta-carotene + FAD + H+ ⇌ 4,4'-Diaponeurosporene + FADH2 | cytosol | 1.3.8.2 | MXAN_7517 | -

Subsystem: staphyloxanthin biosynthesis